AGORA2 Brachyspira pilosicoli 95 1000: Vitamin B2 metabolism
Organism: Brachyspira pilosicoli 95 1000
12 reactions and 11 genes.

1. 3,4-Dihydroxy-2-butanone-4-phosphate synthase (DB4PS), EC 4.1.99.12
   D-ribulose 5-phosphate(2-) => 3,4-dihydroxy-2-butanone 4-phosphate + Formate + H+  (cytosol)
   Genes: 759914.5.1397_6.peg
   MetaNetX MNXR26412

2. riboflavin synthase (RBFSa), EC 2.5.1.9
   4-(1-D-Ribitylamino)-5-aminouracil + 3,4-dihydroxy-2-butanone 4-phosphate => 6,7-Dimethyl-8-(1-D-ribityl)lumazine + 2 H2O + phosphate  (cytosol)
   Genes: 759914.5.1398_8.peg
   MetaNetX MNXR82301

3. riboflavin synthase (RBFSb), EC 2.5.1.9
   2 6,7-Dimethyl-8-(1-D-ribityl)lumazine => 4-(1-D-Ribitylamino)-5-aminouracil + Riboflavin  (cytosol)
   Genes: 759914.5.1396_10.peg
   MetaNetX MNXR84099

4. Riboflavin Kinase (RBFK), EC 2.7.1.26
   ATP + Riboflavin => ADP + FMN + H+  (cytosol)
   Genes: 759914.5.1597_17_19.peg
   KEGG R00549; MetaNetX MNXR103429

5. FMN Adenylyltransferase (FMNAT), EC 2.7.7.2
   ATP + FMN + H+ => FAD + Diphosphate  (cytosol)
   Genes: 759914.5.1597_17_19.peg
   Rhea 17240; KEGG R00161; MetaNetX MNXR95501

6. FMN reductase (FMNRx), EC 1.5.1.29
   FMN + H+ + NADH => Reduced FMN + NAD+  (cytosol)
   Genes: BP951000_RS09445 [WP_013244837.1] or BP951000_RS03020 [WP_013243567.1]
   MetaNetX MNXR69003

7. diaminohydroxyphosphoribosylaminopryrimidine deaminase (25drapp) (DHPPDA2), EC 3.5.4.26
   2,5-Diamino-6-(ribosylamino)-4-(3H)-pyrimidinone 5-phosphate + H2O + H+ => 5-Amino-6-(5-phosphoribosylamino)uracil + Ammonium  (cytosol)
   Genes: 759914.5.1395_2_5.peg

8. 5-amino-6-(5-phosphoribosylamino)uracil reductase (APRAUR), EC 1.1.1.193
   5-Amino-6-(5-phosphoribosylamino)uracil + H+ + NADPH => 5-Amino-6-(5-phosphoribitylamino)uracil + NADP+  (cytosol)
   Genes: 759914.5.1395_2_5.peg
   MetaNetX MNXR745

9. pyrimidine phosphatase (PMDPHT), EC 3.1.3.-
   5-Amino-6-(5-phosphoribitylamino)uracil + H2O => 4-(1-D-Ribitylamino)-5-aminouracil + phosphate  (cytosol)
   MetaNetX MNXR4352

10. GTP cyclohydrolase II (GTPCII), EC 3.5.4.25
   GTP + 3 H2O => 2,5-Diamino-6-hydroxy-4-(5-phosphoribosylamino)-pyrimidine + Formate + 2 H+ + Diphosphate  (cytosol)
   Genes: 759914.5.1397_6.peg
   MetaNetX MNXR2835

11. diaminohydroxyphosphoribosylaminopyrimidine deaminase (DHPPDA), EC 3.5.4.26
   2,5-Diamino-6-hydroxy-4-(5-phosphoribosylamino)-pyrimidine + H2O + H+ => 5-Amino-6-(5-phosphoribosylamino)uracil + Ammonium  (cytosol)
   Genes: (ribD [BP951000_RS07025] and ribD [BP951000_RS07025]) or BP951000_RS08240
   MetaNetX MNXR82287

12. 5-Nucleotidase (dTMP) (NTD5_a), EC 3.1.3.35, 3.1.3.5, 3.1.3.89
   H2O + NMN => phosphate + N-Ribosylnicotinamide  (cytosol)
   Genes: BP951000_RS02765 [WP_041747551.1] or BP951000_RS02765 or BP951000_RS10030
   MetaNetX MNXR15016